1254.353 (emmamglass/ProbioticsAndWomensHealth): Glyoxylate and dicarboxylate metabolism
Organism: Pediococcus acidilactici
5 reactions and 7 genes.
The model file names no subsystems; reactions are grouped by the subsystem or pathway that their identifiers have in BiGG, VMH, KEGG or MetaCyc, so a group may be only a fragment of its pathway.
The model names genes by KEGG entries, such as atm:ANT_02700. These are probably homologs, not this organism's own genes.

- Ethylmalonyl-CoA <=> (2R)-ethylmalonyl-CoA in the cytosol. (2S)-ethylmalonyl-CoA epimerase (EC 5.1.99.1), encoded by atm:ANT_02700.
- 2-Phosphoglycolate + H2O => Phosphate + Glycolate in the cytosol. Phosphoglycolate Phosphatase, Glyoxysomal (EC 3.1.3.18), encoded by lwi:UE46_00685 or beo:BEH_26550 or aji:C0Z10_09325.
- NAD + Glycolate <=> Glyoxalate + NADH + H+ in the cytosol. Glycolate dehydrogenase (NAD) (EC 1.1.1.26, 1.1.1.29, 1.1.99.14), encoded by tex:Teth514_1080.
- NAD + Glycine + Tetrahydrofolate <=> NADH + CO2 + NH3 + 5-10-Methylenetetrahydrofolate in the cytosol. Aminomethyltransferase (EC 1.4.4.2, 1.8.1.4, 2.1.2.10), encoded by paci:A4V11_06360.
- 2 H2O2 => 2 H2O + O2 in the cytosol. CAT (EC 1.11.1.21, 1.11.1.6), encoded by paci:A4V11_02560.